SRR9220613.asm1 (Gibbons-Lab/2021_microbiome_course_data): Alternate Carbon source
Organism: an organism or community that the file does not name
3 reactions and 4 genes.
The model file names no subsystems; reactions are grouped by the subsystem or pathway that their identifiers have in BiGG, VMH, KEGG or MetaCyc, so a group may be only a fragment of its pathway.

1. D Galactosamine transport via PEPPyr  periplasm (GALAMPTSpp)
   D Galactosamine C6H13NO5 [periplasm] + Phosphoenolpyruvate [cytosol] → D Galactosamine 6 phosphate C6H14NO8P [cytosol] + Pyruvate [cytosol]
   Genes: k141_22_122 and k141_22_123 and k141_22_128

2. N Acetyl D Galactosamine 6 phosphate isomerase (GALAM6PISO), EC 5.3.1.-
   D Galactosamine 6 phosphate C6H14NO8P + H2O → Ammonium + D-Tagatose 6-phosphate  (cytosol)
   Genes: k141_22_121

3. Raffinose hydrolase (RAFHpp), EC 3.2.1.26
   H2O + Raffinose → D-Fructose + Melibiose  (periplasm)